One subsystem of AGORA2 Staphylococcus epidermidis NIH04003, a genome-scale metabolic model of Staphylococcus epidermidis NIH04003, version 2.01: 13 reactions and 19 genes.

reaction | equation | compartment | EC | gene rule | PMID
Lysine biosynthesis AAA pathway 2/AcetylCoA to Lysine | N2-Acetyl-L-aminoadipyl-delta-phosphate + Nicotinamide adenine dinucleotide phosphate - reduced → N2-Acetyl-L-aminoadipate semialdehyde + Nicotinamide adenine dinucleotide phosphate + hydrogenphosphate | cytosol | - | HMPREF1387_RS07780 or EQW00_RS07295 [WP_001831123.1] | -
N2-(D-1-carboxylethyl)-L-lysine:NADP+ oxidoreductase (L-lysine-forming) | Water + Lysopine + Nicotinamide adenine dinucleotide phosphate ⇌ proton + L-lysine + Nicotinamide adenine dinucleotide phosphate - reduced + Pyruvate | cytosol | - | HMPREF1387_RS07270 or proC [WP_001831307.1] | -
lysine decarboxylase | proton + L-lysine → 1,5-Diaminopentane + Carbon dioxide | cytosol | 4.1.1.18 | HMPREF1387_RS00360 | -
4-hydroxy-tetrahydrodipicolinate synthase | L-Aspartate 4-semialdehyde + Pyruvate ⇌ 4-hydroxy-tetrahydrodipicolinate + Water + proton | cytosol | - | 1155132.3.779.peg | -
4-hydroxy-tetrahydrodipicolinate reductase | 4-hydroxy-tetrahydrodipicolinate + proton + Nicotinamide adenine dinucleotide - reduced ⇌ Water + Nicotinamide adenine dinucleotide + 2,3,4,5-Tetrahydrodipicolinate | cytosol | - | 1155132.3.780.peg | -
L,L-diaminopimelate aminotransferase (irreversible) | L-glutamate + Water + proton + 2,3,4,5-Tetrahydrodipicolinate → LL-2,6-Diaminoheptanedioate + 2-Oxoglutarate | cytosol | - | 1155132.3.781.peg | -
diaminopimelate epimerase | LL-2,6-Diaminoheptanedioate ⇌ meso-2,6-Diaminoheptanedioate | cytosol | 5.1.1.7 | HMPREF1387_RS07755 or cntK [WP_001830571.1] | -
diaminopimelate decarboxylase | meso-2,6-Diaminoheptanedioate + proton → Carbon dioxide + L-lysine | cytosol | 4.1.1.20 | 1155132.3.1049_21.peg or 1155132.3.2010.peg | -
Acetyl-L,L-diaminopimelate aminotransferase | 2-Oxoglutarate + N6-Acetyl-LL-2,6-diaminoheptanedioate ⇌ N Acetyl L 2 amino 6 oxopimelate + L-glutamate | cytosol | 2.6.1.- | 1155132.3.34.peg or 1155132.3.782.peg | -
D-2,6-Diaminohexanoic acid 5,6-aminomutase | D-lysine ⇌ 2,5-Diaminohexanoate | cytosol | - | hemL [WP_002456470.1] or EQW00_RS04975 [WP_001830429.1] | -
N-acetyl-L,L-diaminopimelate deacetylase irreversible | Water + N6-Acetyl-LL-2,6-diaminoheptanedioate → LL-2,6-Diaminoheptanedioate + Acetate | cytosol | - | 1155132.3.783_18.peg | -
D-Lysine:2-oxocarboxylate aminotransferase | 2-Oxocarboxylate + D-lysine ⇌ 6-amino-2-oxohexanoic acid + D-Amino acid + proton | cytosol | - | dat [WP_001830829.1] | -
rxn01421 | 2-oxoadipate(2-) + Nicotinamide adenine dinucleotide + Ammonium ⇌ 2-aminomuconate(2-) + Water + proton + Nicotinamide adenine dinucleotide - reduced | cytosol | - | WP_002438089.1 | -

Subsystem: Lysine metabolism